One subsystem of 1284663.3 (emmamglass/PATHGENN), a genome-scale metabolic model of Lactiplantibacillus plantarum ZJ316: 3 reactions and 3 genes.
The model file names no subsystems; reactions are grouped by the subsystem or pathway that their identifiers have in BiGG, VMH, KEGG or MetaCyc, so a group may be only a fragment of its pathway.
Identifiers like lpt:zj316_0778 are KEGG genes, often of other species, which seem to stand in for this genome's matching genes.

reaction | equation | compartment | EC | gene rule | PMID
(2-Aminoethyl)phosphonate:pyruvate aminotransferase | Ciliatine + Pyruvate <-> Phosphonoacetaldehyde + L-Alanine | cytosol | 2.6.1.37 | lpt:zj316_0778 | -
2-Phosphonoacetaldehyde phosphonohydrolase | Phosphonoacetaldehyde + H2O -> Phosphate + H+ + Acetaldehyde | cytosol | 3.11.1.1 | lpt:zj316_0779 | -
acetyl-CoA:demethylphosphinothricin N-acetyltransferase | Demethylphosphinothricin + Acetyl-CoA <-> N-Adpt + CoA + H+ | cytosol | 2.3.1.-, 2.3.1.183 | vct:JV59_32675 | -

Genes: lpt:zj316_0778, vct:JV59_32675, lpt:zj316_0779

Subsystem: Phosphonate and phosphinate metabolism